Path2Models BMID000000142097: Selenocompound metabolism
Organism: Sulfolobus acidocaldarius N8
5 reactions and 8 genes.
The model assigns no subsystems; reactions are grouped by the KEGG pathway of their KEGG reaction, so a group may be only a fragment of its pathway. Arrows are two-way because the pipeline did not curate directions.

reaction | equation | compartment | EC | gene rule | PMID
Hydrogen selenide:NADP+ oxidoreductase | 2 H(+) + 3 H2O + 3 NADP(+) + hydrogen selenide ⇌ 5 H(+) + selenous acid + 3 NADPH | intracellular | 1.8.1.2, 1.8.1.9 | SACN8_RS00135 [SacN8_00140] or trxB [SacN8_04515] or SACN8_RS05570 [SacN8_05700] or SACN8_RS10155 [SacN8_10435] | -
ATP:selenate adenylyltransferase | 2 H(+) + selenic acid + ATP ⇌ 2 H(+) + diphosphate(3-) + adenosine 5'-phosphoselenate | intracellular | 2.7.7.4 | sat [SacN8_10740] | -
Selenomethionine:tRNAMet ligase (AMP-forming) | diphosphate(3-) + AMP + Sem-tRNA(Met) ⇌ L-selenomethionine + ATP + tRNA(Met) | intracellular | 6.1.1.10 | metG [SacN8_07485] | -
5-methyltetrahydropteroyltri-L-glutamate:L-selenohomocysteine Se-methyltransferase | 5 H(+) + L-selenomethionine + tetrahydropteroyltri-L-glutamate(4-) ⇌ 5 H(+) + selenohomocysteine + 5-methyltetrahydropteroyltri-L-glutamate(4-) | intracellular | 2.1.1.13, 2.1.1.14 | SACN8_RS03960 [SacN8_04010] or SACN8_RS03965 [SacN8_04015] | -
methaneselenol:NADP+ oxidoreductase | 2 H2O + 2 NADP(+) + methylselenol ⇌ 2 H(+) + Methylselenic acid + 2 NADPH | intracellular | 1.8.1.9 | SACN8_RS00135 [SacN8_00140] or trxB [SacN8_04515] or SACN8_RS05570 [SacN8_05700] or SACN8_RS10155 [SacN8_10435] | -